Ubiquinone and other terpenoid-quinone biosynthesis in Saccharomyces cerevisiae S288C
Subsystem of Model Exported from COBRA Toolbox (hongzhonglu/yeast_GEM_multi_omics_analysis), a genome-scale metabolic model of Saccharomyces cerevisiae S288C. It holds 4 reactions and 2 genes.

1. 3-hexaprenyl-4,5-dihydroxybenzoate hydroxylase (r_0043)
   3-hexaprenyl-4-hydroxybenzoic acid + 0.5 oxygen => 3-hexaprenyl-4,5-dihydroxybenzoic acid  (cytoplasm)
   Genes: YAH1 or ARH1

2. 4-hydroxybenzoate formation (r_0070)
   4-hydroxybenzoyl-CoA + H2O => 4-hydroxybenzoate + CoA + H+  (cytoplasm)

3. geranylgeranyltranstransferase (r_0461)
   geranylgeranyl diphosphate + isopentenyl diphosphate => diphosphate + pentaprenyl diphosphate  (cytoplasm)

4. chorismate pyruvate lyase (r_1685)
   chorismate => 4-hydroxybenzoate + pyruvate  (cytoplasm)

Genes: YAH1, ARH1